Cytosolic fatty acid synthesis in Saccharomyces cerevisiae S288C
Subsystem of iFF708 (Sophlechim/Modelagem-in-silico-de-plataformas-microbianas-em-escala-gen-mica), a genome-scale metabolic model of Saccharomyces cerevisiae S288C. It holds 14 reactions and 4 genes.

1. 3-hydroxyacyl-[acyl-carrier-protein] dehydrase, EC 4.2.1.61
   (R)-3-hydroxypalmitoyl-[acp]_C16H31O2SR <-> hexadecenoyl-[acp]_C16H29OSR  (cytosol)
   Genes: FAS1 [YKL182W]

2. Grouped fatty acid synthesis, cytosolic
   acyl-[acp]_C3H4OSR2 + 12 NADPH_C21H30N7O17P3 + 6 malonyl-[acp]_C3H3O3SR -> 12 NADP(+)_C21H28N7O17P3 + myristoyl-[acp]_C14H27OSR + 6 CO2_CO2 + 6 acyl-carrier protein_HSR  (cytosol)
   Genes: ((ACB1 [YGR037C] and ACC1 [YNR016C]) and FAS1 [YKL182W]) and FAS2 [YPL231W]

3. [Acyl-carrier-protein] malonyltransferase, EC 2.3.1.39
   malonyl-CoA_C24H38N7O19P3S + acyl-carrier protein_HSR <-> coenzyme A_C21H36N7O16P3S + malonyl-[acp]_C3H3O3SR  (cytosol)
   Genes: FAS1 [YKL182W]

4. [Acyl-carrier-protein] acetyltransferase, EC 2.3.1.38
   acetyl-CoA_C23H38N7O17P3S + acyl-carrier protein_HSR <-> acyl-[acp]_C3H4OSR2 + coenzyme A_C21H36N7O16P3S  (cytosol)
   Genes: FAS1 [YKL182W]

5. Grouped fatty acid synthesis, cytosolic
   acyl-[acp]_C3H4OSR2 + 11 NADPH_C21H30N7O17P3 + 6 malonyl-[acp]_C3H3O3SR -> 11 NADP(+)_C21H28N7O17P3 + tetradecenoyl-[acp] + 6 CO2_CO2 + 6 acyl-carrier protein_HSR  (cytosol)
   Genes: ((ACB1 [YGR037C] and ACC1 [YNR016C]) and FAS1 [YKL182W]) and FAS2 [YPL231W]

6. Acetyl-CoA carboxylase, EC 6.4.1.2
   acetyl-CoA_C23H38N7O17P3S + ATP_C10H16N5O13P3 + CO2_CO2 <-> phosphate_H3O4P + malonyl-CoA_C24H38N7O19P3S + ADP_C10H15N5O10P2  (cytosol)
   Genes: ACC1 [YNR016C]

7. Grouped fatty acid synthesis, cytosolic
   acyl-[acp]_C3H4OSR2 + 8 NADPH_C21H30N7O17P3 + 4 malonyl-[acp]_C3H3O3SR -> decanoyl-[acp]_C10H19OSR + 8 NADP(+)_C21H28N7O17P3 + 4 CO2_CO2 + 4 acyl-carrier protein_HSR  (cytosol)
   Genes: ((ACB1 [YGR037C] and ACC1 [YNR016C]) and FAS1 [YKL182W]) and FAS2 [YPL231W]

8. Grouped fatty acid synthesis, cytosolic
   acyl-[acp]_C3H4OSR2 + 10 NADPH_C21H30N7O17P3 + 5 malonyl-[acp]_C3H3O3SR -> 10 NADP(+)_C21H28N7O17P3 + 5 CO2_CO2 + dodecanoyl-[acp]_C12H23OSR + 5 acyl-carrier protein_HSR  (cytosol)
   Genes: ((ACB1 [YGR037C] and ACC1 [YNR016C]) and FAS1 [YKL182W]) and FAS2 [YPL231W]

9. Grouped fatty acid synthesis, cytosolic
   acyl-[acp]_C3H4OSR2 + 16 NADPH_C21H30N7O17P3 + 8 malonyl-[acp]_C3H3O3SR -> 16 NADP(+)_C21H28N7O17P3 + stearoyl-[acp]_C18H35OSR + 8 CO2_CO2 + 8 acyl-carrier protein_HSR  (cytosol)
   Genes: ((ACB1 [YGR037C] and ACC1 [YNR016C]) and FAS1 [YKL182W]) and FAS2 [YPL231W]

10. Grouped fatty acid synthesis, cytosolic
   acyl-[acp]_C3H4OSR2 + 15 NADPH_C21H30N7O17P3 + 8 malonyl-[acp]_C3H3O3SR -> 15 NADP(+)_C21H28N7O17P3 + oleoyl-[acp]_C18H33OSR + 8 CO2_CO2 + 8 acyl-carrier protein_HSR  (cytosol)
   Genes: ((ACB1 [YGR037C] and ACC1 [YNR016C]) and FAS1 [YKL182W]) and FAS2 [YPL231W]

11. Grouped fatty acid synthesis, cytosolic
   acyl-[acp]_C3H4OSR2 + 14 NADPH_C21H30N7O17P3 + 7 malonyl-[acp]_C3H3O3SR -> hexadecanoyl-[acp]_C16H31OSR + 14 NADP(+)_C21H28N7O17P3 + 7 CO2_CO2 + 7 acyl-carrier protein_HSR  (cytosol)
   Genes: ((ACB1 [YGR037C] and ACC1 [YNR016C]) and FAS1 [YKL182W]) and FAS2 [YPL231W]

12. Grouped fatty acid synthesis, cytosolic
   acyl-[acp]_C3H4OSR2 + 13 NADPH_C21H30N7O17P3 + 7 malonyl-[acp]_C3H3O3SR -> 13 NADP(+)_C21H28N7O17P3 + palmitoyl-[acp]_C16H31OSR + 7 CO2_CO2 + 7 acyl-carrier protein_HSR  (cytosol)
   Genes: ((ACB1 [YGR037C] and ACC1 [YNR016C]) and FAS1 [YKL182W]) and FAS2 [YPL231W]

13. Grouped fatty acid synthesis, cytosolic
   acyl-[acp]_C3H4OSR2 + 14 NADPH_C21H30N7O17P3 + 8 malonyl-[acp]_C3H3O3SR -> 14 NADP(+)_C21H28N7O17P3 + alpha-linolenoyl-[acp]_C18H29OSR + 8 CO2_CO2 + 8 acyl-carrier protein_HSR  (cytosol)
   Genes: ((ACB1 [YGR037C] and ACC1 [YNR016C]) and FAS1 [YKL182W]) and FAS2 [YPL231W]

14. Enoyl-[acyl-carrier-protein] reductase [NADH], EC 1.3.1.9
   acyl-[acp]_C3H4OSR2 + NAD(+)_C21H27N7O14P2 <-> NADH_C21H29N7O14P2 + trans-2,3-Dehydroacyl-[acp]_C3H2OSR2  (cytosol)
   Genes: FAS1 [YKL182W]

Genes: ACB1, ACC1, FAS1, FAS2